Reactions with no subsystem in Shewanella halifaxensis (strain HAW-EB4) (part 6 of 6)
Subsystem of Path2Models BMID000000140779, a genome-scale metabolic model of Shewanella halifaxensis (strain HAW-EB4). It holds 864 reactions and 720 genes.

724. MNXR56782_i, EC 1.11.1.11
   2 H2O + 2 Ascorbate radical <=> 2 H(+) + 2 ascorbate + hydrogen peroxide  (intracellular)

725. MNXR22154_i, EC 1.11.1.11
   H(+) + 2 ascorbate + hydrogen peroxide <=> ascorbate + 2 H2O + L-dehydroascorbate  (intracellular)

726. MNXR22392_i
   H(+) + H2O + L-dehydroascorbate <=> dehydroascorbate (bicyclic form)  (intracellular)

727. MNXR22397_i
   3 H(+) + cyclic-2,3-O-oxalyl-L-threonate <=> dehydroascorbate (bicyclic form)  (intracellular)

728. MNXR22391_i
   H(+) + 2,3-diketogulonate <=> dehydroascorbate (bicyclic form)  (intracellular)

729. MNXR22393_i
   3 H(+) + L-threonate + oxalate(2-) <=> hydrogen peroxide + dehydroascorbate (bicyclic form)  (intracellular)

730. phosphate-monoester phosphohydrolase (MNXR56440_i), EC 3.1.3.1, 3.1.3.2
   a primary alcohol + phosphate <=> phosphate monoester (0) + H2O  (intracellular)
   Genes: MetaCyc_GH1X_2111_MONOMER or MetaCyc_GH1X_1053_MONOMER or MetaCyc_GH1X_715_MONOMER or MetaCyc_GH1X_890_MONOMER or MetaCyc_GH1X_1413_MONOMER or MetaCyc_GH1X_1513_MONOMER
   KEGG R00626

731. RXN-13805
   hexadecanedioyl-CoA: C37H60N7O19P3S + sn-glycerol 3-phosphate(2-) <=> CoA + 1-C16:0-DCA-2-LPA: C19H35O9P  (intracellular)
   Genes: MetaCyc_GH1X_1027_MONOMER or MetaCyc_GH1X_1833_MONOMER

732. MNXR63856_i
   sn-glycerol 1-phosphate(2-) + a diacylglycerol prolipoprotein <=> a prolipoprotein + sn-glycerol 3-phosphate(2-)  (intracellular)
   Genes: MetaCyc_GH1X_1042_MONOMER

733. MNXR61799_i, EC 3.4.23.36
   a prolipoprotein + H2O <=> a cleaved lipoprotein signal peptide + lipoprotein  (intracellular)
   Genes: MetaCyc_GH1X_1146_MONOMER

734. MNXR37677_i, EC 2.4.2.1
   purine ribonucleoside + arsenate(2-) <=> ribose-1-arsenate + purine nucleobase  (intracellular)
   Genes: MetaCyc_GH1X_742_MONOMER or MetaCyc_GH1X_2636_MONOMER or MetaCyc_GH1X_3233_MONOMER or MetaCyc_GH1X_3992_MONOMER

735. RXN-14029
   a purine 2'-deoxyribonucleoside: + phosphate <=> purine nucleobase + 2-deoxy-alpha-D-ribose 1-phosphate(2-)  (intracellular)
   Genes: MetaCyc_GH1X_742_MONOMER or MetaCyc_GH1X_2636_MONOMER or MetaCyc_GH1X_3233_MONOMER or MetaCyc_GH1X_3992_MONOMER

736. MNXR37237_i, EC 2.4.2.1
   purine ribonucleoside + phosphate <=> alpha-D-ribose 1-phosphate(2-) + purine nucleobase  (intracellular)
   Genes: MetaCyc_GH1X_742_MONOMER or MetaCyc_GH1X_2636_MONOMER or MetaCyc_GH1X_3233_MONOMER or MetaCyc_GH1X_3992_MONOMER

737. MNXR21687_i, EC 2.4.2.1
   5'-deoxy-5'-fluoroadenosine + phosphate <=> 5-fluoro-5-deoxy-D-ribose-1-phosphate + adenine  (intracellular)
   Genes: MetaCyc_GH1X_742_MONOMER or MetaCyc_GH1X_2636_MONOMER or MetaCyc_GH1X_3233_MONOMER or MetaCyc_GH1X_3992_MONOMER

738. MNXR21667_i, EC 2.4.2.1
   5'-chloro-5'-deoxyadenosine + phosphate <=> 5-chloro-5-deoxyribose 1-phosphate + adenine  (intracellular)
   Genes: MetaCyc_GH1X_742_MONOMER or MetaCyc_GH1X_2636_MONOMER or MetaCyc_GH1X_3233_MONOMER or MetaCyc_GH1X_3992_MONOMER

739. MNXR24137_i, EC 3.2.2.27
   uracil + an AP(apurinic or apyrimidinic) site created by glycosylic bond cleavage <=> a DNA with uracil  (intracellular)
   Genes: MetaCyc_GH1X_3509_MONOMER

740. MNXR22800_i
   2 a biotinylated [BCCP monomer] <=> a biotinylated [BCCP dimer]  (intracellular)

741. R09093 (MNXR18591_i)
   (6R)-5,10-methylenetetrahydrofolate + H2O <=> formaldehyde + (6S)-5,6,7,8-tetrahydrofolate  (intracellular)
   KEGG R09093

742. methanol:hydrogen-peroxide oxidoreductase (MNXR4427_i), EC 1.11.1.21, 1.11.1.6, 1.11.1.7
   2 H2O + formaldehyde <=> methanol + hydrogen peroxide  (intracellular)
   Genes: Shal_0729 or Shal_4193 or Shal_1888
   KEGG R00602

743. MNXR62209_i, EC 3.1.1.1
   H2O + methyl (-)-jasmonate <=> H(+) + methanol + jasmonate  (intracellular)
   Genes: MetaCyc_GH1X_248_MONOMER or MetaCyc_GH1X_2483_MONOMER

744. MNXR24752_i, EC 3.1.1.1
   H(+) + methanol + salicylate <=> methyl salicylate + H2O  (intracellular)
   Genes: MetaCyc_GH1X_248_MONOMER or MetaCyc_GH1X_2483_MONOMER

745. MNXR21002_i, EC 3.1.1.1
   H(+) + methanol + indole-3-acetate <=> methyl indole-3-acetate + H2O  (intracellular)
   Genes: MetaCyc_GH1X_248_MONOMER or MetaCyc_GH1X_2483_MONOMER

746. MNXR62026_i, EC 2.1.2.9
   (6S)-5,6,7,8-tetrahydrofolate + N-formylmethionyl-tRNA(fMet) <=> 10-formyltetrahydrofolate(2-) + L-methionyl-tRNA(fMet)  (intracellular)
   Genes: MetaCyc_GH1X_26_MONOMER

747. citrate hydroxymutase (MNXR30608_i), EC 4.2.1.3
   isocitrate(3-) <=> citrate  (intracellular)
   Genes: Shal_0482 or Shal_1963
   KEGG R01324

748. 3-isopropylmalate dehydratase (MNXR6217_i), EC 4.2.1.33
   (2S)-2-isopropylmalate(2-) <=> (2R,3S)-3-isopropylmalate(2-)  (intracellular)
   Genes: Shal_0440 or Shal_0441 or MetaCyc_GH1X_444_MONOMER or MetaCyc_GH1X_445_MONOMER
   KEGG R10170

749. MNXR24324_i, EC 3.1.13.1
   AMP + RNase II substrate with no poly-A tail <=> RNase II poly-A substrate mRNA  (intracellular)
   Genes: MetaCyc_GH1X_1736_MONOMER or MetaCyc_GH1X_1826_MONOMER or MetaCyc_GH1X_3958_MONOMER or MetaCyc_GH1X_3801_MONOMER

750. MNXR37313_i
   beta-D-glucose 1-phosphate(2-) <=> alpha-D-glucose 1-phosphate(2-)  (intracellular)

751. MNXR61838_i, EC 5.99.1.3
   ATP + double-stranded DNA <=> a negatively supercoiled DNA + ADP + phosphate  (intracellular)
   Genes: MetaCyc_GH1X_4_MONOMER or MetaCyc_GH1X_2121_MONOMER or MetaCyc_GH1X_3773_MONOMER or MetaCyc_GH1X_3775_MONOMER

752. MNXR20040_i, EC 5.99.1.2
   a negatively supercoiled DNA <=> a relaxed DNA  (intracellular)
   Genes: MetaCyc_GH1X_1657_MONOMER or MetaCyc_GH1X_2732_MONOMER

753. MNXR9339_i, EC 3.1.3.73
   H2O + adenosylcobalamin 5'-phosphate <=> adenosylcobalamin + phosphate  (intracellular)
   Genes: MetaCyc_GH1X_3581_MONOMER

754. MNXR24228_i, EC 3.5.1.28
   GlcNAc-1,6-anhMurNAc-L-Ala-γ-D-Glu-DAP-D-Ala + H2O <=> N-acetyl-β-D-glucosamine(anhydrous)-N-acetylmuramate + L-alanyl-gamma-D-glutamyl-meso-diaminopimelate-D-alanine  (intracellular)
   Genes: MetaCyc_GH1X_482_MONOMER or MetaCyc_GH1X_3755_MONOMER

755. MNXR63890_i, EC 3.2.1.52
   N-acetyl-beta-D-glucosamine + 1,6-anhydro-N-acetyl-beta-muramate <=> N-acetyl-β-D-glucosamine(anhydrous)-N-acetylmuramate + H2O  (intracellular)
   Genes: MetaCyc_GH1X_1661_MONOMER or MetaCyc_GH1X_1162_MONOMER

756. MNXR14470_i, EC 3.2.1.-, 3.2.1.20, 3.2.1.3
   H2O + nigerose <=> 2 alpha-D-glucose  (intracellular)
   Genes: MetaCyc_GH1X_96_MONOMER or MetaCyc_GH1X_1427_MONOMER or MetaCyc_GH1X_1554_MONOMER or MetaCyc_GH1X_2519_MONOMER or MetaCyc_GH1X_3868_MONOMER

757. MNXR49662_i, EC 3.2.1.4
   cellodextrin <=> cellulose + H2O  (intracellular)
   Genes: MetaCyc_GH1X_96_MONOMER or MetaCyc_GH1X_1427_MONOMER or MetaCyc_GH1X_1554_MONOMER or MetaCyc_GH1X_2519_MONOMER or MetaCyc_GH1X_3868_MONOMER

758. MNXR61899_i, EC 2.4.1.12
   cellulose + UDP <=> cellulose + UDP-D-glucose(2-)  (intracellular)
   Genes: MetaCyc_GH1X_4123_MONOMER

759. MNXR19906_i, EC 3.4.21.88
   cleaved repressor LexA <=> repressor LexA  (intracellular)
   Genes: MetaCyc_GH1X_264_MONOMER

760. MNXR61645_i, EC 3.1.21.1
   double-stranded DNA <=> a 5' phosphodinucleotide + a 5'-phosphooligonucleotide  (intracellular)
   Genes: MetaCyc_GH1X_718_MONOMER or MetaCyc_GH1X_2267_MONOMER

761. MNXR63859_i, EC 3.1.11.5
   double-stranded DNA <=> a 5'-phosphooligonucleotide  (intracellular)
   Genes: MetaCyc_GH1X_1915_MONOMER or MetaCyc_GH1X_1916_MONOMER or MetaCyc_GH1X_1914_MONOMER

762. MNXR37417_i, EC 2.7.1.4
   H(+) + ADP + beta-D-fructofuranose 6-phosphate(2-) <=> keto-D-fructose + ATP  (intracellular)
   Genes: MetaCyc_GH1X_1556_MONOMER

763. MNXR49336_i, EC 5.2.1.8
   peptidylproline (ω = 180) <=> peptidylproline (ω = 0)  (intracellular)
   Genes: MetaCyc_GH1X_185_MONOMER or MetaCyc_GH1X_563_MONOMER or MetaCyc_GH1X_579_MONOMER or MetaCyc_GH1X_897_MONOMER or MetaCyc_GH1X_991_MONOMER or MetaCyc_GH1X_1127_MONOMER or MetaCyc_GH1X_1147_MONOMER or MetaCyc_GH1X_2446_MONOMER or MetaCyc_GH1X_2486_MONOMER or MetaCyc_GH1X_2813_MONOMER or MetaCyc_GH1X_2861_MONOMER or MetaCyc_GH1X_2872_MONOMER or MetaCyc_GH1X_3266_MONOMER or MetaCyc_GH1X_3297_MONOMER or MetaCyc_GH1X_3414_MONOMER or MetaCyc_GH1X_3857_MONOMER

764. MNXR58306_i, EC 4.2.1.107
   H2O + (24E)-3alpha,7alpha,12alpha-trihydroxy-5beta-cholest-24-en-26-oyl-CoA <=> (24R,25R)-3α,7α,12α,24-tetrahydroxy-5β-cholestanoyl CoA  (intracellular)
   Genes: MetaCyc_GH1X_229_MONOMER

765. MNXR24139_i, EC 3.2.2.23
   an AP(apurinic or apyrimidinic) site created by glycosylic bond cleavage <=> a damaged DNA (purine or pyrimidine)  (intracellular)
   Genes: MetaCyc_GH1X_144_MONOMER

766. MNXR20567_i, EC 2.7.1.59
   H(+) + N-acetyl-D-glucosamine 6-phosphate + ADP <=> N-acetyl-beta-D-glucosamine + ATP  (intracellular)
   Genes: MetaCyc_GH1X_1163_MONOMER

767. MNXR63871_i
   ADP + single-stranded DNA + phosphate <=> a supercoiled duplex DNA + ATP  (intracellular)
   Genes: MetaCyc_GH1X_389_MONOMER or MetaCyc_GH1X_440_MONOMER or MetaCyc_GH1X_1884_MONOMER or MetaCyc_GH1X_2073_MONOMER or MetaCyc_GH1X_2307_MONOMER or MetaCyc_GH1X_2826_MONOMER or MetaCyc_GH1X_3793_MONOMER

768. MNXR24216_i, EC 3.2.2.20
   3-methyladenine + a DNA containing a purinic site <=> a DNA with alkylated adenine + H2O  (intracellular)
   Genes: MetaCyc_GH1X_8_MONOMER

769. MNXR62919_i, EC 3.1.3.27
   H2O + phosphatidylglycerophosphate (1-octadecenoyl(9Z), 2-palmitoyl) <=> phosphate + 1-18:1-2-16:0-phosphatidylglycerol  (intracellular)
   Genes: MetaCyc_GH1X_1231_MONOMER

770. MNXR62102_i, EC 2.5.1.17
   ATP + cob(I)yrinate a,c-diamide <=> adenosylcob(III)yrinate a,c-diamide + triphosphate(4-)  (intracellular)
   Genes: MetaCyc_GH1X_3573_MONOMER

771. MNXR21736_i, EC 1.11.1.19
   4 H(+) + phthalate(2-) + 2,2'-disulfonyl azobenzene + 3-[(4-amino-6-chloro-1,3,5-triazin-2-yl)amino]benzenesulfonate <=> Reactive Blue 5 + hydrogen peroxide  (intracellular)
   Genes: MetaCyc_GH1X_916_MONOMER or MetaCyc_GH1X_1103_MONOMER

772. MNXR58824_i, EC 2.7.1.167
   H(+) + D-glycero-beta-D-manno-heptose 1,7-bisphosphate + ADP <=> D-glycero-D-manno-heptose 7-phosphate + ATP  (intracellular)
   Genes: MetaCyc_GH1X_3669_MONOMER

773. D-glycero-beta-D-manno-heptose-7-phosphate aldose-ketose-isomerase (MNXR19002_i), EC 5.3.1.28
   sedoheptulose 7-phosphate(2-) <=> D-glycero-D-manno-heptose 7-phosphate  (intracellular)
   Genes: MetaCyc_GH1X_4203_MONOMER
   KEGG R09768

774. MNXR62778_i
   H(+) + H2O + N-methylmyosmine <=> H(+) + pseudooxynicotine  (intracellular)

775. MNXR20028_i, EC 4.2.99.18
   a 3'-terminal unsaturated sugar + a 5'-phosphopolynucleotide <=> a DNA containing abasic site  (intracellular)
   Genes: MetaCyc_GH1X_1987_MONOMER

776. MNXR24138_i, EC 4.2.99.18
   a DNA containing a apyrimidinic site <=> a damaged DNA pyrimidine  (intracellular)
   Genes: MetaCyc_GH1X_1987_MONOMER

777. ATP:1,6-anhydro-N-acetylmuramate 6-phosphotransferase (MNXR726_i), EC 2.7.1.170
   H2O + 1,6-anhydro-N-acetyl-beta-muramate + ATP <=> H(+) + N-acetyl-beta-muramate 6-phosphate + ADP  (intracellular)
   Genes: MetaCyc_GH1X_1057_MONOMER
   KEGG R09640

778. MNXR19655_i, EC 3.1.22.4
   DNA combined with exogenous DNA to form a recombinational junction <=> resolution of recombinational junction formation of two intact strands  (intracellular)
   Genes: MetaCyc_GH1X_1982_MONOMER

779. RXN-14026
   CMP + H2O <=> cytidine + phosphate  (intracellular)
   Genes: MetaCyc_GH1X_2311_MONOMER or MetaCyc_GH1X_1393_MONOMER or MetaCyc_GH1X_2482_MONOMER or MetaCyc_GH1X_3488_MONOMER

780. MNXR22368_i, EC 5.3.3.1
   3-oxo-24-ethyl-cholest-5-ene <=> 3-oxo-24-ethyl-cholest-4-ene  (intracellular)

781. MNXR62226_i, EC 4.1.2.25
   glycolaldehyde + 2-amino-6-(hydroxymethyl)-7,8-dihydropteridin-4-ol <=> 7,8-dihydromonapterin  (intracellular)
   Genes: MetaCyc_GH1X_1028_MONOMER

782. MNXR63873_i, EC 2.7.7.-
   single-stranded DNA <=> a short RNA Segment  (intracellular)
   Genes: MetaCyc_GH1X_1022_MONOMER

783. MNXR11325_i, EC 2.7.8.26
   H(+) + GMP(3-) + adenosylcobalamin 5'-phosphate <=> adenosylcobinamide-GDP + alpha-ribazole 5'-phosphate(2-)  (intracellular)
   Genes: MetaCyc_GH1X_3576_MONOMER

784. MNXR2316_i, EC 6.3.3.2
   (6R)-5,10-methenyltetrahydrofolate + ADP + phosphate <=> (6S)-5-formyltetrahydrofolate(2-) + ATP  (intracellular)
   Genes: MetaCyc_GH1X_3506_MONOMER

785. MNXR24190_i, EC 6.5.1.-
   a 3' half-tRNA molecule with a hydroxyl on its 5' end <=> a ligated tRNA  (intracellular)
   Genes: MetaCyc_GH1X_775_MONOMER

786. MNXR56026_i, EC 6.3.2.-
   H(+) + UDP-N-acetylmuramoyl-L-alanyl-D-gamma-glutamyl-meso-2,6-diaminoheptanedioate(4-) + ADP + phosphate <=> ATP + UDP-N-acetyl-alpha-D-muramate + L-Ala-D-Glu-meso-A2pm  (intracellular)
   Genes: MetaCyc_GH1X_759_MONOMER

787. MNXR9565_i, EC 1.14.11.34
   H(+) + H2O + guanidine + (S)-1-pyrroline-5-carboxylate <=> H(+) + N(omega)-hydroxyarginine  (intracellular)

788. MNXR20792_i
   (S)-4,5-dihydroxypentane-2,3-dione <=> (2S,4S)-2-methyl-2,4-dihydroxydihydrofuran-3-one  (intracellular)

789. MNXR20794_i
   H2O + (2S,4S)-2-methyl-2,4-dihydroxydihydrofuran-3-one <=> (2S,4S)-2-methyl-2,3,3,4-tetrahydroxytetrahydrofuran  (intracellular)

790. MNXR63002_i
   2-Hydroxy-2,4-pentadienoate <=> (3Z)-2-oxopent-3-enoate  (intracellular)

791. MNXR24096_i, EC 1.14.13.105
   H(+) + 3-isopropenyl-6-oxoheptanoate <=> 7-hydroxy-4-isopropenyl-7-methyloxepan-2-one  (intracellular)

792. MNXR24217_i, EC 3.2.1.-
   a peptidoglycan polymer <=> a peptidoglycan polymer with GlcNAc end + a peptidoglycan polymer with 1,6-anhydromuropeptide end  (intracellular)
   Genes: MetaCyc_GH1X_1897_MONOMER or MetaCyc_GH1X_2487_MONOMER or MetaCyc_GH1X_3348_MONOMER

793. MNXR22400_i
   cyclic- 3,4-O-oxalyl-L-threonate <=> cyclic-2,3-O-oxalyl-L-threonate  (intracellular)

794. MNXR22398_i
   2,3-diketogulonate <=> 2-carboxy-L-xylonolactone  (intracellular)

795. MNXR22399_i
   H2O + 2-carboxy-L-xylonolactone <=> H(+) + 2-carboxy-L-threo-pentonate  (intracellular)

796. MNXR62348_i, EC 3.4.16.4
   a peptidoglycan dimer (meso-diaminopimelate containing) + 2 H2O <=> a peptidoglycan with D,D cross-links (meso-diaminopimelate containing) + 2 D-alanine zwitterion + Undecaprenyl diphosphate  (intracellular)
   Genes: MetaCyc_GH1X_2137_MONOMER or MetaCyc_GH1X_3350_MONOMER

797. MNXR62358_i, EC 3.4.16.4
   H(+) + a peptidoglycan with D,D cross-link (E. faecium) + 4 D-alanine zwitterion + Undecaprenyl diphosphate <=> 2 a peptidoglycan dimer (E. faeciums) + 3 H2O  (intracellular)
   Genes: MetaCyc_GH1X_2137_MONOMER or MetaCyc_GH1X_3350_MONOMER

798. MNXR62357_i, EC 2.4.1.129
   H(+) + a peptidoglycan dimer (E. faeciums) + Undecaprenyl diphosphate <=> 2 N-acetylmuramoyl-L-alanyl-D-isoglutaminyl-N-(β-D-asparaginyl)-L-lysyl-D-alanyl-D-alanine-diphosphoundecaprenyl-N-acetylglucosamine  (intracellular)
   Genes: MetaCyc_GH1X_453_MONOMER or MetaCyc_GH1X_777_MONOMER or MetaCyc_GH1X_3346_MONOMER

799. MNXR62278_i, EC 3.4.16.4
   H(+) + a peptidoglycan with D,D cross-link (S. aureus) + 4 D-alanine zwitterion + Undecaprenyl diphosphate <=> 2 a peptidoglycan dimer (S. aureus) + 3 H2O  (intracellular)
   Genes: MetaCyc_GH1X_2137_MONOMER or MetaCyc_GH1X_3350_MONOMER

800. MNXR62347_i, EC 2.4.1.129
   H(+) + a peptidoglycan dimer (S. aureus) + Undecaprenyl diphosphate <=> 2 undecaprenyldiphospho-N-acetyl-(N-acetylglucosaminyl)muramoyl-L-alanyl-D-isoglutaminyl-(glycyl)5-L-lysyl-D-alanyl-D-alanine  (intracellular)
   Genes: MetaCyc_GH1X_453_MONOMER or MetaCyc_GH1X_777_MONOMER or MetaCyc_GH1X_3346_MONOMER

801. MNXR19851_i, EC 3.4.16.4
   D-alanine zwitterion + a N-acetylglucosamine--N-acetylmuramyl-(tetrapeptide) pyrophosphoryl-undecaprenol <=> a lipid II + H2O  (intracellular)
   Genes: MetaCyc_GH1X_2137_MONOMER or MetaCyc_GH1X_3350_MONOMER

802. MNXR21182_i
   4 H2O + 2 a peptidoglycan dimer (mycobacteria) <=> H(+) + a peptidoglycan with D,D cross-links (mycobacteria) + 4 D-alanine zwitterion + ω, mono-trans,octa-cis-decaprenyl diphosphate  (intracellular)
   Genes: MetaCyc_GH1X_777_MONOMER

803. MNXR21372_i, EC 2.4.1.-
   H(+) + ω, mono-trans,octa-cis-decaprenyl diphosphate + a peptidoglycan dimer (mycobacteria) <=> 2 N-acetylglucosamine--N-acetylmuramyl-(pentapeptide) pyrophosphoryl-decaprenol  (intracellular)
   Genes: MetaCyc_GH1X_777_MONOMER

804. MNXR21181_i
   4 H2O + 2 a peptidoglycan dimer (mycobacteria) <=> H(+) + a peptidoglycan with L,D cross-links (mycobacteria) + 4 D-alanine zwitterion + ω, mono-trans,octa-cis-decaprenyl diphosphate  (intracellular)

805. MNXR61525_i, EC 2.4.1.129
   undecaprenyldiphosphonato-N-acetyl-(N-acetylglucosaminyl)muramoyl-L-alanyl-gamma-D-glutamyl-L-lysyl-D-alanyl-D-alanine + peptidoglycan <=> peptidoglycan + Undecaprenyl diphosphate  (intracellular)
   Genes: MetaCyc_GH1X_453_MONOMER or MetaCyc_GH1X_777_MONOMER or MetaCyc_GH1X_3346_MONOMER

806. MNXR61699_i, EC 3.2.1.17
   H2O + peptidoglycan <=> N-acetyl-D-glucosamine + a peptidoglycan with cleaved N-acetyl-glucosamine  (intracellular)
   Genes: MetaCyc_GH1X_1602_MONOMER or MetaCyc_GH1X_1827_MONOMER or MetaCyc_GH1X_3367_MONOMER

807. MNXR62645_i, EC 3.2.1.52
   H2O + beta-D-GlcpNAc-(1->4)-beta-D-GlcpNAc-(1->4)-beta-D-GlcpNAc <=> N-acetyl-D-glucosamine + N,N'-diacetylchitobiose  (intracellular)
   Genes: MetaCyc_GH1X_1661_MONOMER or MetaCyc_GH1X_1162_MONOMER

808. MNXR63920_i, EC 2.4.1.129
   H(+) + a peptidoglycan dimer (meso-diaminopimelate containing) + Undecaprenyl diphosphate <=> 2 N-acetylmuramoyl-L-alanyl-D-glutamyl-meso-2,6-diaminopimelyl-D-alanyl-D-alanine-diphosphoundecaprenyl-N-acetylglucosamine  (intracellular)
   Genes: MetaCyc_GH1X_453_MONOMER or MetaCyc_GH1X_777_MONOMER or MetaCyc_GH1X_3346_MONOMER

809. MNXR62355_i, EC 2.4.1.129
   H(+) + a peptidoglycan dimer (tetrapeptide) + Undecaprenyl diphosphate <=> 2 N-acetylmuramoyl-L-alanyl-D-isoglutaminyl-N-(β-D-asparaginyl)-L-lysyl-D-alanine-diphosphoundecaprenyl-N-acetylglucosamine  (intracellular)
   Genes: MetaCyc_GH1X_453_MONOMER or MetaCyc_GH1X_777_MONOMER or MetaCyc_GH1X_3346_MONOMER

810. MNXR63918_i, EC 3.1.2.-
   H2O + 3-trans,5-cis-tetradecadienoyl-CoA <=> H(+) + CoA + 3-trans,5-cis-tetradecadienoate  (intracellular)

811. MNXR37344_i, EC 3.1.3.25
   H2O + myo-inositol monophosphate <=> myo-inositol + phosphate  (intracellular)
   Genes: MetaCyc_GH1X_1620_MONOMER

812. MNXR58022_i, EC 3.1.3.25
   H2O + 1D-myo-inositol 6-phosphate(2-) <=> myo-inositol + phosphate  (intracellular)

813. MNXR62244_i, EC 3.1.3.25
   myo-inositol + phosphate <=> 1D-myo-inositol (5)-monophosphate + H2O  (intracellular)

814. MNXR63326_i
   H2O + 1D-myo-inositol (2) monophosphate <=> myo-inositol + phosphate  (intracellular)

815. MNXR63919_i
   3-trans,5-cis-tetradecadienoyl-CoA <=> 2-trans,5-cis-tetradecadienoyl-CoA  (intracellular)

816. MNXR24269_i
   H2O + 2-trans,5-cis-tetradecadienoyl-CoA <=> 3-hydroxy-5-cis-tetradecenoyl-CoA  (intracellular)
   Genes: MetaCyc_GH1X_2193_MONOMER or MetaCyc_GH1X_2212_MONOMER or MetaCyc_GH1X_2214_MONOMER or MetaCyc_GH1X_2227_MONOMER or MetaCyc_GH1X_2974_MONOMER or MetaCyc_GH1X_2975_MONOMER or MetaCyc_GH1X_2991_MONOMER or MetaCyc_GH1X_3004_MONOMER or MetaCyc_GH1X_3784_MONOMER or MetaCyc_GH1X_3917_MONOMER

817. D-ribose pyranase (MNXR17944_i), EC 5.-.-.-, 5.4.99.-, 5.5.1.n1
   beta-D-ribopyranose <=> beta-D-ribose  (intracellular)
   Genes: MetaCyc_GH1X_588_MONOMER
   KEGG R08247

818. MNXR61873_i, EC 3.1.1.29
   H2O + N-substituted aminoacyl-tRNA <=> an N-substituted amino acid + polynucleotide  (intracellular)
   Genes: MetaCyc_GH1X_3331_MONOMER

819. MNXR63853_i
   polynucleotide <=> tRNA containing 5,6-dihydrouridine  (intracellular)
   Genes: MetaCyc_GH1X_3787_MONOMER

820. L-Leucyl-tRNA:protein leucyltransferase (MNXR59540_i), EC 2.3.2.6
   Leu-tRNA(Leu) + protein polypeptide chain <=> L-leucyl-protein + polynucleotide  (intracellular)
   Genes: MetaCyc_GH1X_1783_MONOMER
   KEGG R03813

821. MNXR62606_i, EC 3.1.1.29
   H2O + Asn-tRNA(Asn) <=> 2 H(+) + L-asparagine zwitterion + tRNA(Asn)  (intracellular)
   Genes: MetaCyc_GH1X_3331_MONOMER

822. 2-Deoxy-D-glucose 6-phosphate phosphohydrolase (MNXR33149_i), EC 3.1.3.68
   H2O + 2-deoxy-D-glucose 6-phosphate <=> phosphate + 2-deoxy-D-glucose  (intracellular)
   Genes: MetaCyc_GH1X_490_MONOMER
   KEGG R02587

823. MNXR61951_i, EC 2.4.1.-
   H(+) + dTDP + alpha-D-FucNAc4-(1->4)-beta-D-ManNAcA-(1->4)-D-GlcNAc-undecaprenyl diphosphate <=> beta-D-ManNAcA-(1->4)-alpha-D-GlcNAc-1-diphospho-ditrans,octacis-undecaprenol + dTDP-4-acetamido-4,6-dideoxy-D-galactose  (intracellular)

824. MNXR56429_i, EC 3.1.3.3
   H(+) + serine zwitterion + phosphate <=> H(+) + O-phosphonatooxyserine(2-) + H2O  (intracellular)
   Genes: MetaCyc_GH1X_3231_MONOMER

825. MNXR61487_i, EC 2.1.1.63
   a DNA containing 6-O-methylguanine + peptidyl-cysteine <=> DNA (without 6-O-methylguanine) + a protein-S-methyl-L-cysteine  (intracellular)
   Genes: MetaCyc_GH1X_2317_MONOMER or MetaCyc_GH1X_3220_MONOMER

826. MNXR37688_i, EC 6.2.1.26
   ADP + phosphate + 4-(2'-carboxyphenyl)-4-oxobutyryl-CoA <=> CoA + 2-succinatobenzoate + ATP  (intracellular)
   Genes: MetaCyc_GH1X_298_MONOMER

827. MNXR62415_i, EC 3.2.1.52
   H2O + an N-acetyl-D-galactosalaminyl-[glycoprotein] <=> Polysaccharide + N-acetyl-beta-D-galactosamine  (intracellular)
   Genes: MetaCyc_GH1X_1661_MONOMER or MetaCyc_GH1X_1162_MONOMER

828. MNXR61712_i, EC 3.2.1.52
   an N-acetyl-β-D-hexosaminide + H2O <=> an N-acetyl-β-D-hexosamine + A  (intracellular)
   Genes: MetaCyc_GH1X_1661_MONOMER or MetaCyc_GH1X_1162_MONOMER

829. MNXR61895_i, EC 4.2.1.-
   H2O + crotonobetainyl-CoA <=> L-carnitinyl-CoA  (intracellular)
   Genes: MetaCyc_GH1X_228_MONOMER

830. MNXR19648_i, EC 3.1.21.2
   an AP(apurinic or apyrimidinic) site created by glycosylic bond cleavage <=> AP site removed from DNA  (intracellular)
   Genes: MetaCyc_GH1X_1132_MONOMER

831. MNXR5372_i, EC 2.7.1.17
   H(+) + D-xylulose 5-phosphate(2-) + ADP <=> ATP + D-xylulose  (intracellular)
   Genes: MetaCyc_GH1X_2081_MONOMER

832. MNXR32942_i, EC 5.3.1.5
   aldehydo-D-xylose <=> D-xylulose  (intracellular)

833. MNXR1986_i, EC 3.1.2.2, 3.1.2.20
   H2O + myristoyl-CoA(4-) <=> H(+) + CoA + myristate  (intracellular)
   Genes: MetaCyc_GH1X_2996_MONOMER

834. MNXR1985_i, EC 2.3.1.16, 3.1.2.2, 3.1.2.20
   H2O + lauroyl-CoA(4-) <=> H(+) + CoA + laurate  (intracellular)

835. MNXR23441_i
   6 H(+) + 5-hydroxy-6-methylpyridine-3,4-dicarboxylate <=> 5-formyl-3-hydroxy-2-methylpyidine-4-carboxylate + H2O  (intracellular)

836. MNXR23442_i
   H(+) + 4-pyridoxate <=> 5-formyl-3-hydroxy-2-methylpyidine-4-carboxylate  (intracellular)

837. MNXR24087_i, EC 3.1.3.-
   H2O + a protein L-serine phosphate <=> a [protein]-L-serine + phosphate  (intracellular)
   Genes: MetaCyc_GH1X_188_MONOMER or MetaCyc_GH1X_2663_MONOMER

838. beta-Lactamhydrolase (MNXR37040_i), EC 3.5.2.6
   beta-lactam + H2O <=> a substituted β-amino acid  (intracellular)
   Genes: MetaCyc_GH1X_1300_MONOMER or MetaCyc_GH1X_2122_MONOMER or MetaCyc_GH1X_3385_MONOMER or MetaCyc_GH1X_2806_MONOMER
   KEGG R03743

839. RXN-14006
   S-methyl-5-thio-D-ribulose 1-phosphate(2-) <=> 1-methylthio-xylulose 5-phosphate: C6H11O7PS  (intracellular)

840. MNXR19900_i, EC 3.4.21.75
   a mature protein <=> a protein precursor  (intracellular)
   Genes: MetaCyc_GH1X_296_MONOMER or MetaCyc_GH1X_2616_MONOMER

841. MNXR48354_i, EC 5.4.99.12
   a tRNA pseudouridine38-40 <=> a tRNA uridine38-40  (intracellular)
   Genes: MetaCyc_GH1X_1246_MONOMER or MetaCyc_GH1X_3245_MONOMER or MetaCyc_GH1X_2737_MONOMER

842. MNXR62124_i
   (S)-4,5-dihydroxypentane-2,3-dione <=> (2R,4S)-2-methyl-2,4-dihydroxydihydrofuran-3-one  (intracellular)

843. MNXR62125_i
   H2O + (2R,4S)-2-methyl-2,4-dihydroxydihydrofuran-3-one <=> (2R,4S)-2-methyltetrahydrofuran-2,3,3,4-tetrol  (intracellular)

844. MNXR10991_i, EC 3.5.2.2
   H(+) + N-carbamoylglycine <=> hydantoin + H2O  (intracellular)
   Genes: MetaCyc_GH1X_653_MONOMER

845. MNXR20312_i
   a protein with oxidized disulfide bonds <=> a protein with reduced sulfide groups  (intracellular)
   Genes: MetaCyc_GH1X_234_MONOMER or MetaCyc_GH1X_239_MONOMER or MetaCyc_GH1X_500_MONOMER or MetaCyc_GH1X_607_MONOMER or MetaCyc_GH1X_2593_MONOMER or MetaCyc_GH1X_2667_MONOMER or MetaCyc_GH1X_3400_MONOMER or MetaCyc_GH1X_3641_MONOMER or MetaCyc_GH1X_4112_MONOMER

846. MNXR20164_i, EC 4.2.1.106
   3-oxo-Δ4-cholyl-CoA <=> 3-oxo-Δ4,6-cholyl-CoA + H2O  (intracellular)

847. MNXR20475_i, EC 2.7.1.95
   H(+) + a kanamycin-3-phosphate + ADP <=> kanamycins + ATP  (intracellular)
   Genes: MetaCyc_GH1X_399_MONOMER or MetaCyc_GH1X_935_MONOMER or MetaCyc_GH1X_2550_MONOMER

848. MNXR24206_i, EC 2.7.7.-
   an insertion sequence element IS30 <=> an insertion sequence IS30 with integrated transposon  (intracellular)
   Genes: MetaCyc_GH1X_2505_MONOMER

849. MNXR22554_i, EC 3.5.3.1
   H(+) + urea + L-canaline <=> L-canavanine + H2O  (intracellular)
   Genes: MetaCyc_GH1X_4001_MONOMER

850. MNXR22310_i, EC 5.3.3.1
   cholest-4-en-3-one <=> cholest-5-en-3-one  (intracellular)
   Genes: MetaCyc_GH1X_2917_MONOMER

851. MNXR20666_i, EC 3.1.3.48
   H2O + a protein-L-tyrosine phosphate <=> a [protein]-L-tyrosine + phosphate  (intracellular)
   Genes: MetaCyc_GH1X_1596_MONOMER or MetaCyc_GH1X_1820_MONOMER

852. MNXR20037_i, EC 5.3.3.14
   a cis-Δ3-decenoyl-[acp] <=> a trans-Δ2-decenoyl-[acp]  (intracellular)

853. MNXR22022_i, EC 3.1.1.1
   H2O + benzyl-6-hydroxy-2-cyclohexene-on-oyl <=> H(+) + benzyl alcohol + 6-hydroxy-2-cyclohexen-one-carboxylate  (intracellular)
   Genes: MetaCyc_GH1X_248_MONOMER or MetaCyc_GH1X_2483_MONOMER

854. MNXR22021_i, EC 3.1.1.1
   H2O + salicyl-6-hydroxy-2-cyclohexene-on-oyl <=> H(+) + salicyl alcohol + 6-hydroxy-2-cyclohexen-one-carboxylate  (intracellular)
   Genes: MetaCyc_GH1X_248_MONOMER or MetaCyc_GH1X_2483_MONOMER

855. D-arabinose-5-phosphate aldose-ketose-isomerase (MNXR300_i), EC 5.3.1.13
   D-arabinose 5-phosphate <=> D-ribulose 5-phosphate(2-)  (intracellular)
   Genes: MetaCyc_GH1X_3823_MONOMER
   KEGG R01530

856. MNXR21330_i, EC 4.2.1.17
   H2O + 4-coumaroyl-CoA <=> 3-(4-hydroxyphenyl)-3-hydroxy-propionyl-CoA  (intracellular)
   Genes: MetaCyc_GH1X_2193_MONOMER or MetaCyc_GH1X_2212_MONOMER or MetaCyc_GH1X_2214_MONOMER or MetaCyc_GH1X_2227_MONOMER or MetaCyc_GH1X_2974_MONOMER or MetaCyc_GH1X_2975_MONOMER or MetaCyc_GH1X_2991_MONOMER or MetaCyc_GH1X_3004_MONOMER or MetaCyc_GH1X_3784_MONOMER or MetaCyc_GH1X_3917_MONOMER

857. BIOMASS_REACTION
   glycine + L-tyrosine zwitterion + L-aspartate(1-) + L-lysinium(1+) + L-threonine zwitterion + L-isoleucine zwitterion + L-leucine zwitterion + L-valine zwitterion + L-argininium(1+) + L-asparagine zwitterion + glutamate(1-) + L-glutamine zwitterion + L-proline + L-histidine zwitterion + L-alanine zwitterion + L-serine + L-cysteine zwitterion + L-methionine zwitterion + L-phenylalanine + L-tryptophan zwitterion + AMP + GMP(3-) + CMP + UMP(2-) + dAMP + dGMP(2-) + dCMP(2-) + dTMP + glycogen + ATP => ADP + phosphate + biomass  (biomass)

858. Phosphoprotein phosphohydrolase (MNXR59120_i), EC 3.1.3.16
   H2O + a phosphoprotein <=> protein polypeptide chain + phosphate  (intracellular)
   Genes: MetaCyc_GH1X_1596_MONOMER
   KEGG R00164

859. MNXR61880_i, EC 2.3.2.8
   protein polypeptide chain + Arg-tRNA(Arg) <=> tRNA(Arg) + a [protein]-L-arginine  (intracellular)
   Genes: MetaCyc_GH1X_1782_MONOMER

860. ATP:protein phosphotransferase (MNXR59119_i), EC 2.7.1.13, 2.7.11.1, 2.7.11.10, 2.7.11.11, 2.7.11.12, 2.7.11.13, 2.7.11.17, 2.7.11.21, 2.7.11.22, 2.7.11.24, 2.7.11.25, 2.7.11.30, 2.7.11.8, 2.7.11.9, 2.7.12.1, 2.7.12.2
   ATP + protein polypeptide chain <=> a phosphoprotein + ADP  (intracellular)
   Genes: MetaCyc_GH1X_688_MONOMER or MetaCyc_GH1X_2423_MONOMER or MetaCyc_GH1X_2809_MONOMER or MetaCyc_GH1X_3128_MONOMER or MetaCyc_GH1X_4113_MONOMER or MetaCyc_GH1X_706_MONOMER
   KEGG R00162

861. MNXR19827_i, EC 3.4.11.-, 3.4.11.2, 3.4.21.-
   polypeptide <=> 2 polypeptide  (intracellular)
   Genes: MetaCyc_GH1X_3810_MONOMER or MetaCyc_GH1X_893_MONOMER or MetaCyc_GH1X_2455_MONOMER

862. MNXR20341_i, EC 3.6.1.11
   H2O + long chain polyphosphate <=> long chain polyphosphate + phosphate  (intracellular)
   Genes: MetaCyc_GH1X_1247_MONOMER

863. MNXR20759_i, EC 5.3.2.5
   H(+) + 5-(methylsulfanyl)-2,3-dioxopentyl phosphate(2-) <=> 5-(methylsulfanyl)-2,3-dioxopentyl phosphate(2-)  (intracellular)
   Genes: MetaCyc_GH1X_71_MONOMER

864. MNXR24798_i, EC 2.7.8.12
   a prenyl-P-P-GlcNAc-ManNAc-P-Gro-(P-Gro)n + CDP-glycerol(2-) <=> a prenyl-P-P-GlcNAc-ManNAc-P-Gro-(P-Gro)n + CMP  (intracellular)
   Genes: MetaCyc_GH1X_1536_MONOMER or MetaCyc_GH1X_4355_MONOMER